Apolipoprotein A-V (gene APOA5, UniProt Q6Q788, HMDBP10986, locus 11q23); also called Apo-AV, ApoA-V, Apolipoprotein A5, Regeneration-associated protein 3 (part 2 of 46)

Organism: Homo sapiens

Associated metabolites
PC(22:4(7Z,10Z,13Z,16Z)/16:0); PC(22:4(7Z,10Z,13Z,16Z)/16:1(9Z)); PC(22:4(7Z,10Z,13Z,16Z)/18:0); PC(22:4(7Z,10Z,13Z,16Z)/18:1(11Z)); PC(22:4(7Z,10Z,13Z,16Z)/18:1(9Z)); PC(22:4(7Z,10Z,13Z,16Z)/18:2(9Z,12Z)); PC(22:4(7Z,10Z,13Z,16Z)/18:3(6Z,9Z,12Z)); PC(22:4(7Z,10Z,13Z,16Z)/18:3(9Z,12Z,15Z)); PC(22:4(7Z,10Z,13Z,16Z)/18:4(6Z,9Z,12Z,15Z)); PC(22:4(7Z,10Z,13Z,16Z)/20:0); PC(22:4(7Z,10Z,13Z,16Z)/20:1(11Z)); PC(22:4(7Z,10Z,13Z,16Z)/20:2(11Z,14Z)); PC(22:4(7Z,10Z,13Z,16Z)/20:3(5Z,8Z,11Z)); PC(22:4(7Z,10Z,13Z,16Z)/20:3(8Z,11Z,14Z)); PC(22:4(7Z,10Z,13Z,16Z)/20:4(5Z,8Z,11Z,14Z)); PC(22:4(7Z,10Z,13Z,16Z)/20:4(8Z,11Z,14Z,17Z)); PC(22:4(7Z,10Z,13Z,16Z)/20:5(5Z,8Z,11Z,14Z,17Z)); PC(22:4(7Z,10Z,13Z,16Z)/22:0); PC(22:4(7Z,10Z,13Z,16Z)/22:1(13Z)); PC(22:4(7Z,10Z,13Z,16Z)/22:2(13Z,16Z)); PC(22:4(7Z,10Z,13Z,16Z)/22:4(7Z,10Z,13Z,16Z)); PC(22:4(7Z,10Z,13Z,16Z)/22:5(4Z,7Z,10Z,13Z,16Z)); PC(22:4(7Z,10Z,13Z,16Z)/22:5(7Z,10Z,13Z,16Z,19Z)); PC(22:4(7Z,10Z,13Z,16Z)/22:6(4Z,7Z,10Z,13Z,16Z,19Z)); PC(22:4(7Z,10Z,13Z,16Z)/24:0); PC(22:4(7Z,10Z,13Z,16Z)/24:1(15Z)); PC(22:4(7Z,10Z,13Z,16Z)/P-16:0); PC(22:4(7Z,10Z,13Z,16Z)/P-18:0); PC(22:4(7Z,10Z,13Z,16Z)/P-18:1(11Z)); PC(22:4(7Z,10Z,13Z,16Z)/P-18:1(9Z)); PC(22:5(4Z,7Z,10Z,13Z,16Z)/14:0); PC(22:5(4Z,7Z,10Z,13Z,16Z)/14:1(9Z)); PC(22:5(4Z,7Z,10Z,13Z,16Z)/15:0); PC(22:5(4Z,7Z,10Z,13Z,16Z)/16:0); PC(22:5(4Z,7Z,10Z,13Z,16Z)/16:1(9Z)); PC(22:5(4Z,7Z,10Z,13Z,16Z)/18:0); PC(22:5(4Z,7Z,10Z,13Z,16Z)/18:1(11Z)); PC(22:5(4Z,7Z,10Z,13Z,16Z)/18:1(9Z)); PC(22:5(4Z,7Z,10Z,13Z,16Z)/18:2(9Z,12Z)); PC(22:5(4Z,7Z,10Z,13Z,16Z)/18:3(6Z,9Z,12Z)); PC(22:5(4Z,7Z,10Z,13Z,16Z)/18:3(9Z,12Z,15Z)); PC(22:5(4Z,7Z,10Z,13Z,16Z)/18:4(6Z,9Z,12Z,15Z)); PC(22:5(4Z,7Z,10Z,13Z,16Z)/20:0); PC(22:5(4Z,7Z,10Z,13Z,16Z)/20:1(11Z)); PC(22:5(4Z,7Z,10Z,13Z,16Z)/20:2(11Z,14Z)); PC(22:5(4Z,7Z,10Z,13Z,16Z)/20:3(5Z,8Z,11Z)); PC(22:5(4Z,7Z,10Z,13Z,16Z)/20:3(8Z,11Z,14Z)); PC(22:5(4Z,7Z,10Z,13Z,16Z)/20:4(5Z,8Z,11Z,14Z)); PC(22:5(4Z,7Z,10Z,13Z,16Z)/20:4(8Z,11Z,14Z,17Z)); PC(22:5(4Z,7Z,10Z,13Z,16Z)/20:5(5Z,8Z,11Z,14Z,17Z)); PC(22:5(4Z,7Z,10Z,13Z,16Z)/22:0); PC(22:5(4Z,7Z,10Z,13Z,16Z)/22:1(13Z)); PC(22:5(4Z,7Z,10Z,13Z,16Z)/22:2(13Z,16Z)); PC(22:5(4Z,7Z,10Z,13Z,16Z)/22:4(7Z,10Z,13Z,16Z)); PC(22:5(4Z,7Z,10Z,13Z,16Z)/22:5(4Z,7Z,10Z,13Z,16Z)); PC(22:5(4Z,7Z,10Z,13Z,16Z)/22:5(7Z,10Z,13Z,16Z,19Z)); PC(22:5(4Z,7Z,10Z,13Z,16Z)/22:6(4Z,7Z,10Z,13Z,16Z,19Z)); PC(22:5(4Z,7Z,10Z,13Z,16Z)/24:0); PC(22:5(4Z,7Z,10Z,13Z,16Z)/24:1(15Z)); PC(22:5(4Z,7Z,10Z,13Z,16Z)/P-16:0); PC(22:5(4Z,7Z,10Z,13Z,16Z)/P-18:0); PC(22:5(4Z,7Z,10Z,13Z,16Z)/P-18:1(11Z)); PC(22:5(4Z,7Z,10Z,13Z,16Z)/P-18:1(9Z)); PC(22:5(7Z,10Z,13Z,16Z,19Z)/14:0); PC(22:5(7Z,10Z,13Z,16Z,19Z)/14:1(9Z)); PC(22:5(7Z,10Z,13Z,16Z,19Z)/15:0); PC(22:5(7Z,10Z,13Z,16Z,19Z)/16:0); PC(22:5(7Z,10Z,13Z,16Z,19Z)/16:1(9Z)); PC(22:5(7Z,10Z,13Z,16Z,19Z)/18:0); PC(22:5(7Z,10Z,13Z,16Z,19Z)/18:1(11Z)); PC(22:5(7Z,10Z,13Z,16Z,19Z)/18:1(9Z)); PC(22:5(7Z,10Z,13Z,16Z,19Z)/18:2(9Z,12Z)); PC(22:5(7Z,10Z,13Z,16Z,19Z)/18:3(6Z,9Z,12Z)); PC(22:5(7Z,10Z,13Z,16Z,19Z)/18:3(9Z,12Z,15Z)); PC(22:5(7Z,10Z,13Z,16Z,19Z)/18:4(6Z,9Z,12Z,15Z)); PC(22:5(7Z,10Z,13Z,16Z,19Z)/20:0); PC(22:5(7Z,10Z,13Z,16Z,19Z)/20:1(11Z)); PC(22:5(7Z,10Z,13Z,16Z,19Z)/20:2(11Z,14Z)); PC(22:5(7Z,10Z,13Z,16Z,19Z)/20:3(5Z,8Z,11Z)); PC(22:5(7Z,10Z,13Z,16Z,19Z)/20:3(8Z,11Z,14Z)); PC(22:5(7Z,10Z,13Z,16Z,19Z)/20:4(5Z,8Z,11Z,14Z)); PC(22:5(7Z,10Z,13Z,16Z,19Z)/20:4(8Z,11Z,14Z,17Z)); PC(22:5(7Z,10Z,13Z,16Z,19Z)/20:5(5Z,8Z,11Z,14Z,17Z)); PC(22:5(7Z,10Z,13Z,16Z,19Z)/22:0); PC(22:5(7Z,10Z,13Z,16Z,19Z)/22:1(13Z)); PC(22:5(7Z,10Z,13Z,16Z,19Z)/22:2(13Z,16Z)); PC(22:5(7Z,10Z,13Z,16Z,19Z)/22:4(7Z,10Z,13Z,16Z)); PC(22:5(7Z,10Z,13Z,16Z,19Z)/22:5(4Z,7Z,10Z,13Z,16Z)); PC(22:5(7Z,10Z,13Z,16Z,19Z)/22:5(7Z,10Z,13Z,16Z,19Z)); PC(22:5(7Z,10Z,13Z,16Z,19Z)/22:6(4Z,7Z,10Z,13Z,16Z,19Z)); PC(22:5(7Z,10Z,13Z,16Z,19Z)/24:0); PC(22:5(7Z,10Z,13Z,16Z,19Z)/24:1(15Z)); PC(22:5(7Z,10Z,13Z,16Z,19Z)/P-16:0); PC(22:5(7Z,10Z,13Z,16Z,19Z)/P-18:0); PC(22:5(7Z,10Z,13Z,16Z,19Z)/P-18:1(11Z)); PC(22:5(7Z,10Z,13Z,16Z,19Z)/P-18:1(9Z)); PC(22:6(4Z,7Z,10Z,13Z,16Z,19Z)/14:0); PC(22:6(4Z,7Z,10Z,13Z,16Z,19Z)/14:1(9Z)); PC(22:6(4Z,7Z,10Z,13Z,16Z,19Z)/15:0); PC(22:6(4Z,7Z,10Z,13Z,16Z,19Z)/16:0); PC(22:6(4Z,7Z,10Z,13Z,16Z,19Z)/16:1(9Z)); PC(22:6(4Z,7Z,10Z,13Z,16Z,19Z)/18:0); PC(22:6(4Z,7Z,10Z,13Z,16Z,19Z)/18:1(11Z)); PC(22:6(4Z,7Z,10Z,13Z,16Z,19Z)/18:1(9Z)); PC(22:6(4Z,7Z,10Z,13Z,16Z,19Z)/18:2(9Z,12Z)); PC(22:6(4Z,7Z,10Z,13Z,16Z,19Z)/18:3(6Z,9Z,12Z)); PC(22:6(4Z,7Z,10Z,13Z,16Z,19Z)/18:3(9Z,12Z,15Z)); PC(22:6(4Z,7Z,10Z,13Z,16Z,19Z)/18:4(6Z,9Z,12Z,15Z)); PC(22:6(4Z,7Z,10Z,13Z,16Z,19Z)/20:0); PC(22:6(4Z,7Z,10Z,13Z,16Z,19Z)/20:1(11Z)); PC(22:6(4Z,7Z,10Z,13Z,16Z,19Z)/20:2(11Z,14Z)); PC(22:6(4Z,7Z,10Z,13Z,16Z,19Z)/20:3(5Z,8Z,11Z)); PC(22:6(4Z,7Z,10Z,13Z,16Z,19Z)/20:3(8Z,11Z,14Z)); PC(22:6(4Z,7Z,10Z,13Z,16Z,19Z)/20:4(5Z,8Z,11Z,14Z)); PC(22:6(4Z,7Z,10Z,13Z,16Z,19Z)/20:4(8Z,11Z,14Z,17Z)); PC(22:6(4Z,7Z,10Z,13Z,16Z,19Z)/20:5(5Z,8Z,11Z,14Z,17Z)); PC(22:6(4Z,7Z,10Z,13Z,16Z,19Z)/22:0); PC(22:6(4Z,7Z,10Z,13Z,16Z,19Z)/22:1(13Z)); PC(22:6(4Z,7Z,10Z,13Z,16Z,19Z)/22:2(13Z,16Z)); PC(22:6(4Z,7Z,10Z,13Z,16Z,19Z)/22:4(7Z,10Z,13Z,16Z)); PC(22:6(4Z,7Z,10Z,13Z,16Z,19Z)/22:5(4Z,7Z,10Z,13Z,16Z)); PC(22:6(4Z,7Z,10Z,13Z,16Z,19Z)/22:5(7Z,10Z,13Z,16Z,19Z)); PC(22:6(4Z,7Z,10Z,13Z,16Z,19Z)/22:6(4Z,7Z,10Z,13Z,16Z,19Z)); PC(22:6(4Z,7Z,10Z,13Z,16Z,19Z)/24:0); PC(22:6(4Z,7Z,10Z,13Z,16Z,19Z)/24:1(15Z)); PC(22:6(4Z,7Z,10Z,13Z,16Z,19Z)/P-16:0); PC(22:6(4Z,7Z,10Z,13Z,16Z,19Z)/P-18:0); PC(22:6(4Z,7Z,10Z,13Z,16Z,19Z)/P-18:1(11Z)); PC(22:6(4Z,7Z,10Z,13Z,16Z,19Z)/P-18:1(9Z)); PC(24:0/14:0); PC(24:0/14:1(9Z)); PC(24:0/15:0); PC(24:0/16:0); PC(24:0/16:1(9Z)); PC(24:0/18:0); PC(24:0/18:1(11Z)); PC(24:0/18:1(9Z)); PC(24:0/18:2(9Z,12Z)); PC(24:0/18:3(6Z,9Z,12Z)); PC(24:0/18:3(9Z,12Z,15Z)); PC(24:0/18:4(6Z,9Z,12Z,15Z)); PC(24:0/20:0); PC(24:0/20:1(11Z)); PC(24:0/20:2(11Z,14Z)); PC(24:0/20:3(5Z,8Z,11Z)); PC(24:0/20:3(8Z,11Z,14Z)); PC(24:0/20:4(5Z,8Z,11Z,14Z)); PC(24:0/20:4(8Z,11Z,14Z,17Z)); PC(24:0/20:5(5Z,8Z,11Z,14Z,17Z)); PC(24:0/22:0); PC(24:0/22:1(13Z)); PC(24:0/22:2(13Z,16Z)); PC(24:0/22:4(7Z,10Z,13Z,16Z)); PC(24:0/22:5(4Z,7Z,10Z,13Z,16Z)); PC(24:0/22:5(7Z,10Z,13Z,16Z,19Z)); PC(24:0/22:6(4Z,7Z,10Z,13Z,16Z,19Z)); PC(24:0/24:0); PC(24:0/24:1(15Z)); PC(24:0/P-16:0); PC(24:0/P-18:0); PC(24:0/P-18:1(11Z)); PC(24:0/P-18:1(9Z)); PC(24:1(15Z)/14:0); PC(24:1(15Z)/14:1(9Z)); PC(24:1(15Z)/15:0); PC(24:1(15Z)/16:0); PC(24:1(15Z)/16:1(9Z)); PC(24:1(15Z)/18:0); PC(24:1(15Z)/18:1(11Z)); PC(24:1(15Z)/18:1(9Z)); PC(24:1(15Z)/18:2(9Z,12Z)); PC(24:1(15Z)/18:3(6Z,9Z,12Z)); PC(24:1(15Z)/18:3(9Z,12Z,15Z)); PC(24:1(15Z)/18:4(6Z,9Z,12Z,15Z)); PC(24:1(15Z)/20:0); PC(24:1(15Z)/20:1(11Z)); PC(24:1(15Z)/20:2(11Z,14Z)); PC(24:1(15Z)/20:3(5Z,8Z,11Z)); PC(24:1(15Z)/20:3(8Z,11Z,14Z)); PC(24:1(15Z)/20:4(5Z,8Z,11Z,14Z)); PC(24:1(15Z)/20:4(8Z,11Z,14Z,17Z)); PC(24:1(15Z)/20:5(5Z,8Z,11Z,14Z,17Z)); PC(24:1(15Z)/22:0); PC(24:1(15Z)/22:1(13Z)); PC(24:1(15Z)/22:2(13Z,16Z)); PC(24:1(15Z)/22:4(7Z,10Z,13Z,16Z)); PC(24:1(15Z)/22:5(4Z,7Z,10Z,13Z,16Z)); PC(24:1(15Z)/22:5(7Z,10Z,13Z,16Z,19Z)); PC(24:1(15Z)/22:6(4Z,7Z,10Z,13Z,16Z,19Z)); PC(24:1(15Z)/24:0); PC(24:1(15Z)/24:1(15Z)); PC(24:1(15Z)/P-16:0); PC(24:1(15Z)/P-18:0); PC(24:1(15Z)/P-18:1(11Z)); PC(24:1(15Z)/P-18:1(9Z)); PC(O-16:0/18:2(9Z,12Z)); PC(20:3(8Z,11Z,14Z)/20:1(11Z)); PC(22:1(13Z)/18:1(11Z)); PC(P-16:0/14:0); PC(P-16:0/14:1(9Z)); PC(P-16:0/15:0); PC(P-16:0/16:0); PC(P-16:0/16:1(9Z)); PC(P-16:0/18:0); PC(P-16:0/18:1(11Z)); PC(P-16:0/18:1(9Z)); PC(P-16:0/18:2(9Z,12Z)); PC(P-16:0/18:3(6Z,9Z,12Z)); PC(P-16:0/18:3(9Z,12Z,15Z)); PC(P-16:0/18:4(6Z,9Z,12Z,15Z)); PC(P-16:0/20:0); PC(P-16:0/20:1(11Z)); PC(P-16:0/20:2(11Z,14Z)); PC(P-16:0/20:3(5Z,8Z,11Z)); PC(P-16:0/20:3(8Z,11Z,14Z)); PC(P-16:0/20:4(5Z,8Z,11Z,14Z)); PC(P-16:0/20:4(8Z,11Z,14Z,17Z)); PC(P-16:0/20:5(5Z,8Z,11Z,14Z,17Z)); PC(P-16:0/22:0); PC(P-16:0/22:1(13Z)); PC(P-16:0/22:2(13Z,16Z)); PC(P-16:0/22:4(7Z,10Z,13Z,16Z)); PC(P-16:0/22:5(4Z,7Z,10Z,13Z,16Z)); PC(P-16:0/22:5(7Z,10Z,13Z,16Z,19Z)); PC(P-16:0/22:6(4Z,7Z,10Z,13Z,16Z,19Z)); PC(P-16:0/24:0); PC(P-16:0/24:1(15Z)); PC(P-18:0/14:0); PC(P-18:0/14:1(9Z)); PC(P-18:0/15:0); PC(P-18:0/16:0); PC(P-18:0/16:1(9Z)); PC(P-18:0/18:0); PC(P-18:0/18:1(11Z)); PC(P-18:0/18:1(9Z)); PC(P-18:0/18:2(9Z,12Z)); PC(P-18:0/18:3(6Z,9Z,12Z)); PC(P-18:0/18:3(9Z,12Z,15Z)); PC(P-18:0/18:4(6Z,9Z,12Z,15Z)); PC(P-18:0/20:0); PC(P-18:0/20:1(11Z)); PC(P-18:0/20:2(11Z,14Z)); PC(P-18:0/20:3(5Z,8Z,11Z)); PC(P-18:0/20:3(8Z,11Z,14Z)); PC(P-18:0/20:4(5Z,8Z,11Z,14Z)); PC(P-18:0/20:4(8Z,11Z,14Z,17Z)); PC(P-18:0/20:5(5Z,8Z,11Z,14Z,17Z)); PC(P-18:0/22:0); PC(P-18:0/22:1(13Z)); PC(P-18:0/22:2(13Z,16Z)); PC(P-18:0/22:4(7Z,10Z,13Z,16Z)); PC(P-18:0/22:5(4Z,7Z,10Z,13Z,16Z)); PC(P-18:0/22:5(7Z,10Z,13Z,16Z,19Z)); PC(P-18:0/22:6(4Z,7Z,10Z,13Z,16Z,19Z)); PC(P-18:0/24:0); PC(P-18:0/24:1(15Z)); PC(P-18:1(11Z)/14:0); PC(P-18:1(11Z)/14:1(9Z)); PC(P-18:1(11Z)/15:0); PC(P-18:1(11Z)/16:0); PC(P-18:1(11Z)/16:1(9Z)); PC(P-18:1(11Z)/18:0); PC(P-18:1(11Z)/18:1(11Z)); PC(P-18:1(11Z)/18:1(9Z)); PC(P-18:1(11Z)/18:2(9Z,12Z)); PC(P-18:1(11Z)/18:3(6Z,9Z,12Z)); PC(P-18:1(11Z)/18:3(9Z,12Z,15Z)); PC(P-18:1(11Z)/18:4(6Z,9Z,12Z,15Z)); PC(P-18:1(11Z)/20:0); PC(P-18:1(11Z)/20:1(11Z)); PC(P-18:1(11Z)/20:2(11Z,14Z)); PC(P-18:1(11Z)/20:3(5Z,8Z,11Z)); PC(P-18:1(11Z)/20:3(8Z,11Z,14Z)); PC(P-18:1(11Z)/20:4(5Z,8Z,11Z,14Z)); PC(P-18:1(11Z)/20:4(8Z,11Z,14Z,17Z)); PC(P-18:1(11Z)/20:5(5Z,8Z,11Z,14Z,17Z)); PC(P-18:1(11Z)/22:0); PC(P-18:1(11Z)/22:1(13Z)); PC(P-18:1(11Z)/22:2(13Z,16Z)); PC(P-18:1(11Z)/22:4(7Z,10Z,13Z,16Z)); PC(P-18:1(11Z)/22:5(4Z,7Z,10Z,13Z,16Z)); PC(P-18:1(11Z)/22:5(7Z,10Z,13Z,16Z,19Z)); PC(P-18:1(11Z)/22:6(4Z,7Z,10Z,13Z,16Z,19Z)); PC(P-18:1(11Z)/24:0); PC(P-18:1(11Z)/24:1(15Z)); PC(P-18:1(9Z)/14:0); PC(P-18:1(9Z)/14:1(9Z)); PC(P-18:1(9Z)/15:0); PC(P-18:1(9Z)/16:0); PC(P-18:1(9Z)/16:1(9Z)); PC(P-18:1(9Z)/18:0); PC(P-18:1(9Z)/18:1(11Z)); PC(P-18:1(9Z)/18:1(9Z)); PC(P-18:1(9Z)/18:2(9Z,12Z)); PC(P-18:1(9Z)/18:3(6Z,9Z,12Z)); PC(P-18:1(9Z)/18:3(9Z,12Z,15Z)); PC(P-18:1(9Z)/18:4(6Z,9Z,12Z,15Z)); PC(P-18:1(9Z)/20:0); PC(P-18:1(9Z)/20:1(11Z)); PC(P-18:1(9Z)/20:2(11Z,14Z)); PC(P-18:1(9Z)/20:3(5Z,8Z,11Z)); PC(P-18:1(9Z)/20:3(8Z,11Z,14Z)); PC(P-18:1(9Z)/20:4(5Z,8Z,11Z,14Z)); PC(P-18:1(9Z)/20:4(8Z,11Z,14Z,17Z)); PC(P-18:1(9Z)/20:5(5Z,8Z,11Z,14Z,17Z)); PC(P-18:1(9Z)/22:0); PC(P-18:1(9Z)/22:1(13Z)); PC(P-18:1(9Z)/22:2(13Z,16Z)); PC(P-18:1(9Z)/22:4(7Z,10Z,13Z,16Z)); PC(P-18:1(9Z)/22:5(4Z,7Z,10Z,13Z,16Z)); PC(P-18:1(9Z)/22:5(7Z,10Z,13Z,16Z,19Z)); PC(P-18:1(9Z)/22:6(4Z,7Z,10Z,13Z,16Z,19Z)); PC(P-18:1(9Z)/24:0); PC(P-18:1(9Z)/24:1(15Z)); PC(18:1(9Z)e/2:0); TG(22:6(4Z,7Z,10Z,13Z,16Z,19Z)/22:6(4Z,7Z,10Z,13Z,16Z,19Z)/22:6(4Z,7Z,10Z,13Z,16Z,19Z)) (PMID 22718631); TG(14:0/14:0/14:0) (PMID 22718631); TG(14:0/14:0/15:0) (PMID 22718631); TG(14:0/14:0/16:0) (PMID 22718631); TG(14:0/14:0/18:0) (PMID 22718631); TG(14:0/14:0/20:0) (PMID 22718631); TG(14:0/14:0/22:0) (PMID 22718631); TG(14:0/14:0/24:0) (PMID 22718631); TG(14:0/14:0/14:1(9Z)) (PMID 22718631); TG(14:0/14:0/16:1(9Z)) (PMID 22718631); TG(14:0/14:0/18:1(11Z)) (PMID 22718631); TG(14:0/14:0/18:1(9Z)) (PMID 22718631); TG(14:0/14:0/20:1(11Z)) (PMID 22718631); TG(14:0/14:0/20:3(5Z,8Z,11Z)) (PMID 22718631); TG(14:0/14:0/22:1(13Z)) (PMID 22718631); TG(14:0/14:0/24:1(15Z)) (PMID 22718631); TG(14:0/14:0/18:2(9Z,12Z)) (PMID 22718631); TG(14:0/14:0/18:3(6Z,9Z,12Z)) (PMID 22718631); TG(14:0/14:0/20:2n6) (PMID 22718631); TG(14:0/14:0/20:3n6) (PMID 22718631); TG(14:0/14:0/20:4(5Z,8Z,11Z,14Z)) (PMID 22718631); TG(14:0/14:0/22:2(13Z,16Z)) (PMID 22718631); TG(14:0/14:0/22:4(7Z,10Z,13Z,16Z)) (PMID 22718631); TG(14:0/14:0/22:5(4Z,7Z,10Z,13Z,16Z)) (PMID 22718631); TG(14:0/14:0/18:3(9Z,12Z,15Z)) (PMID 22718631); TG(14:0/14:0/18:4(6Z,9Z,12Z,15Z)) (PMID 22718631); TG(14:0/14:0/20:4(8Z,11Z,14Z,17Z)) (PMID 22718631); TG(14:0/14:0/20:5(5Z,8Z,11Z,14Z,17Z)) (PMID 22718631); TG(14:0/14:0/22:5(7Z,10Z,13Z,16Z,19Z)) (PMID 22718631); TG(14:0/14:0/22:6(4Z,7Z,10Z,13Z,16Z,19Z)) (PMID 22718631); TG(14:0/14:0/O-18:0) (PMID 22718631); TG(14:0/15:0/14:0) (PMID 22718631); TG(14:0/15:0/15:0) (PMID 22718631); TG(14:0/15:0/16:0) (PMID 22718631); TG(14:0/15:0/18:0) (PMID 22718631); TG(14:0/15:0/20:0) (PMID 22718631); TG(14:0/15:0/22:0) (PMID 22718631); TG(14:0/15:0/24:0) (PMID 22718631); TG(14:0/15:0/14:1(9Z)) (PMID 22718631); TG(14:0/15:0/16:1(9Z)) (PMID 22718631); TG(14:0/15:0/18:1(11Z)) (PMID 22718631); TG(14:0/15:0/18:1(9Z)) (PMID 22718631); TG(14:0/15:0/20:1(11Z)) (PMID 22718631); TG(14:0/15:0/20:3(5Z,8Z,11Z)) (PMID 22718631); TG(14:0/15:0/22:1(13Z)) (PMID 22718631); TG(14:0/15:0/24:1(15Z)) (PMID 22718631); TG(14:0/15:0/18:2(9Z,12Z)) (PMID 22718631); TG(14:0/15:0/18:3(6Z,9Z,12Z)) (PMID 22718631); TG(14:0/15:0/20:2n6) (PMID 22718631); TG(14:0/15:0/20:3n6) (PMID 22718631); TG(14:0/15:0/20:4(5Z,8Z,11Z,14Z)) (PMID 22718631); TG(14:0/15:0/22:2(13Z,16Z)) (PMID 22718631); TG(14:0/15:0/22:4(7Z,10Z,13Z,16Z)) (PMID 22718631); TG(14:0/15:0/22:5(4Z,7Z,10Z,13Z,16Z)) (PMID 22718631); TG(14:0/15:0/18:3(9Z,12Z,15Z)) (PMID 22718631); TG(14:0/15:0/18:4(6Z,9Z,12Z,15Z)) (PMID 22718631); TG(14:0/15:0/20:4(8Z,11Z,14Z,17Z)) (PMID 22718631); TG(14:0/15:0/20:5(5Z,8Z,11Z,14Z,17Z)) (PMID 22718631); TG(14:0/15:0/22:5(7Z,10Z,13Z,16Z,19Z)) (PMID 22718631); TG(14:0/15:0/22:6(4Z,7Z,10Z,13Z,16Z,19Z)) (PMID 22718631); TG(14:0/15:0/O-18:0) (PMID 22718631); TG(14:0/16:0/14:0) (PMID 22718631); TG(14:0/16:0/15:0) (PMID 22718631); TG(14:0/16:0/16:0) (PMID 22718631); TG(14:0/16:0/18:0) (PMID 22718631); TG(14:0/16:0/20:0) (PMID 22718631); TG(14:0/16:0/22:0) (PMID 22718631); TG(14:0/16:0/24:0) (PMID 22718631); TG(14:0/16:0/14:1(9Z)) (PMID 22718631); TG(14:0/16:0/16:1(9Z)) (PMID 22718631); TG(14:0/16:0/18:1(11Z)) (PMID 22718631); TG(14:0/16:0/18:1(9Z)) (PMID 22718631); TG(14:0/16:0/20:1(11Z)) (PMID 22718631); TG(14:0/16:0/20:3(5Z,8Z,11Z)) (PMID 22718631); TG(14:0/16:0/22:1(13Z)) (PMID 22718631); TG(14:0/16:0/24:1(15Z)) (PMID 22718631); TG(14:0/16:0/18:2(9Z,12Z)) (PMID 22718631); TG(14:0/16:0/18:3(6Z,9Z,12Z)) (PMID 22718631); TG(14:0/16:0/20:2n6) (PMID 22718631); TG(14:0/16:0/20:3n6) (PMID 22718631); TG(14:0/16:0/20:4(5Z,8Z,11Z,14Z)) (PMID 22718631); TG(14:0/16:0/22:2(13Z,16Z)) (PMID 22718631); TG(14:0/16:0/22:4(7Z,10Z,13Z,16Z)) (PMID 22718631); TG(14:0/16:0/22:5(4Z,7Z,10Z,13Z,16Z)) (PMID 22718631); TG(14:0/16:0/18:3(9Z,12Z,15Z)) (PMID 22718631); TG(14:0/16:0/18:4(6Z,9Z,12Z,15Z)) (PMID 22718631); TG(14:0/16:0/20:4(8Z,11Z,14Z,17Z)) (PMID 22718631); TG(14:0/16:0/20:5(5Z,8Z,11Z,14Z,17Z)) (PMID 22718631); TG(14:0/16:0/22:5(7Z,10Z,13Z,16Z,19Z)) (PMID 22718631); TG(14:0/16:0/22:6(4Z,7Z,10Z,13Z,16Z,19Z)) (PMID 22718631); TG(14:0/16:0/O-18:0) (PMID 22718631); TG(14:0/18:0/14:0) (PMID 22718631); TG(14:0/18:0/15:0) (PMID 22718631); TG(14:0/18:0/16:0) (PMID 22718631); TG(14:0/18:0/18:0) (PMID 22718631); TG(14:0/18:0/20:0) (PMID 22718631); TG(14:0/18:0/22:0) (PMID 22718631); TG(14:0/18:0/24:0) (PMID 22718631); TG(14:0/18:0/14:1(9Z)) (PMID 22718631); TG(14:0/18:0/16:1(9Z)) (PMID 22718631); TG(14:0/18:0/18:1(11Z)) (PMID 22718631); TG(14:0/18:0/18:1(9Z)) (PMID 22718631); TG(14:0/18:0/20:1(11Z)) (PMID 22718631); TG(14:0/18:0/20:3(5Z,8Z,11Z)) (PMID 22718631); TG(14:0/18:0/22:1(13Z)) (PMID 22718631); TG(14:0/18:0/24:1(15Z)) (PMID 22718631); TG(14:0/18:0/18:2(9Z,12Z)) (PMID 22718631); TG(14:0/18:0/18:3(6Z,9Z,12Z)) (PMID 22718631); TG(14:0/18:0/20:2n6) (PMID 22718631); TG(14:0/18:0/20:3n6) (PMID 22718631); TG(14:0/18:0/20:4(5Z,8Z,11Z,14Z)) (PMID 22718631); TG(14:0/18:0/22:2(13Z,16Z)) (PMID 22718631); TG(14:0/18:0/22:4(7Z,10Z,13Z,16Z)) (PMID 22718631); TG(14:0/18:0/22:5(4Z,7Z,10Z,13Z,16Z)) (PMID 22718631); TG(14:0/18:0/18:3(9Z,12Z,15Z)) (PMID 22718631); TG(14:0/18:0/18:4(6Z,9Z,12Z,15Z)) (PMID 22718631); TG(14:0/18:0/20:4(8Z,11Z,14Z,17Z)) (PMID 22718631); TG(14:0/18:0/20:5(5Z,8Z,11Z,14Z,17Z)) (PMID 22718631); TG(14:0/18:0/22:5(7Z,10Z,13Z,16Z,19Z)) (PMID 22718631); TG(14:0/18:0/22:6(4Z,7Z,10Z,13Z,16Z,19Z)) (PMID 22718631); TG(14:0/18:0/O-18:0) (PMID 22718631); TG(14:0/20:0/14:0) (PMID 22718631); TG(14:0/20:0/15:0) (PMID 22718631); TG(14:0/20:0/16:0) (PMID 22718631); TG(14:0/20:0/18:0) (PMID 22718631); TG(14:0/20:0/20:0) (PMID 22718631); TG(14:0/20:0/22:0) (PMID 22718631); TG(14:0/20:0/24:0) (PMID 22718631); TG(14:0/20:0/14:1(9Z)) (PMID 22718631); TG(14:0/20:0/16:1(9Z)) (PMID 22718631); TG(14:0/20:0/18:1(11Z)) (PMID 22718631); TG(14:0/20:0/18:1(9Z)) (PMID 22718631); TG(14:0/20:0/20:1(11Z)) (PMID 22718631); TG(14:0/20:0/20:3(5Z,8Z,11Z)) (PMID 22718631); TG(14:0/20:0/22:1(13Z)) (PMID 22718631); TG(14:0/20:0/24:1(15Z)) (PMID 22718631); TG(14:0/20:0/18:2(9Z,12Z)) (PMID 22718631); TG(14:0/20:0/18:3(6Z,9Z,12Z)) (PMID 22718631); TG(14:0/20:0/20:2n6) (PMID 22718631); TG(14:0/20:0/20:3n6) (PMID 22718631); TG(14:0/20:0/20:4(5Z,8Z,11Z,14Z)) (PMID 22718631); TG(14:0/20:0/22:2(13Z,16Z)) (PMID 22718631); TG(14:0/20:0/22:4(7Z,10Z,13Z,16Z)) (PMID 22718631); TG(14:0/20:0/22:5(4Z,7Z,10Z,13Z,16Z)) (PMID 22718631); TG(14:0/20:0/18:3(9Z,12Z,15Z)) (PMID 22718631); TG(14:0/20:0/18:4(6Z,9Z,12Z,15Z)) (PMID 22718631); TG(14:0/20:0/20:4(8Z,11Z,14Z,17Z)) (PMID 22718631); TG(14:0/20:0/20:5(5Z,8Z,11Z,14Z,17Z)) (PMID 22718631); TG(14:0/20:0/22:5(7Z,10Z,13Z,16Z,19Z)) (PMID 22718631); TG(14:0/20:0/22:6(4Z,7Z,10Z,13Z,16Z,19Z)) (PMID 22718631); TG(14:0/20:0/O-18:0) (PMID 22718631); TG(14:0/22:0/14:0) (PMID 22718631); TG(14:0/22:0/15:0) (PMID 22718631); TG(14:0/22:0/16:0) (PMID 22718631); TG(14:0/22:0/18:0) (PMID 22718631); TG(14:0/22:0/20:0) (PMID 22718631); TG(14:0/22:0/22:0) (PMID 22718631); TG(14:0/22:0/24:0) (PMID 22718631); TG(14:0/22:0/14:1(9Z)) (PMID 22718631); TG(14:0/22:0/16:1(9Z)) (PMID 22718631); TG(14:0/22:0/18:1(11Z)) (PMID 22718631); TG(14:0/22:0/18:1(9Z)) (PMID 22718631); TG(14:0/22:0/20:1(11Z)) (PMID 22718631); TG(14:0/22:0/20:3(5Z,8Z,11Z)) (PMID 22718631); TG(14:0/22:0/22:1(13Z)) (PMID 22718631); TG(14:0/22:0/24:1(15Z)) (PMID 22718631); TG(14:0/22:0/18:2(9Z,12Z)) (PMID 22718631); TG(14:0/22:0/18:3(6Z,9Z,12Z)) (PMID 22718631); TG(14:0/22:0/20:2n6) (PMID 22718631); TG(14:0/22:0/20:3n6) (PMID 22718631); TG(14:0/22:0/20:4(5Z,8Z,11Z,14Z)) (PMID 22718631); TG(14:0/22:0/22:2(13Z,16Z)) (PMID 22718631); TG(14:0/22:0/22:4(7Z,10Z,13Z,16Z)) (PMID 22718631); TG(14:0/22:0/22:5(4Z,7Z,10Z,13Z,16Z)) (PMID 22718631); TG(14:0/22:0/18:3(9Z,12Z,15Z)) (PMID 22718631); TG(14:0/22:0/18:4(6Z,9Z,12Z,15Z)) (PMID 22718631); TG(14:0/22:0/20:4(8Z,11Z,14Z,17Z)) (PMID 22718631); TG(14:0/22:0/20:5(5Z,8Z,11Z,14Z,17Z)) (PMID 22718631); TG(14:0/22:0/22:5(7Z,10Z,13Z,16Z,19Z)) (PMID 22718631); TG(14:0/22:0/22:6(4Z,7Z,10Z,13Z,16Z,19Z)) (PMID 22718631); TG(14:0/22:0/O-18:0) (PMID 22718631); TG(14:0/24:0/14:0) (PMID 22718631); TG(14:0/24:0/15:0) (PMID 22718631); TG(14:0/24:0/16:0) (PMID 22718631); TG(14:0/24:0/18:0) (PMID 22718631); TG(14:0/24:0/20:0) (PMID 22718631); TG(14:0/24:0/22:0) (PMID 22718631); TG(14:0/24:0/24:0) (PMID 22718631); TG(14:0/24:0/14:1(9Z)) (PMID 22718631); TG(14:0/24:0/16:1(9Z)) (PMID 22718631); TG(14:0/24:0/18:1(11Z)) (PMID 22718631); TG(14:0/24:0/18:1(9Z)) (PMID 22718631); TG(14:0/24:0/20:1(11Z)) (PMID 22718631); TG(14:0/24:0/20:3(5Z,8Z,11Z)) (PMID 22718631); TG(14:0/24:0/22:1(13Z)) (PMID 22718631); TG(14:0/24:0/24:1(15Z)) (PMID 22718631); TG(14:0/24:0/18:2(9Z,12Z)) (PMID 22718631); TG(14:0/24:0/18:3(6Z,9Z,12Z)) (PMID 22718631); TG(14:0/24:0/20:2n6) (PMID 22718631); TG(14:0/24:0/20:3n6) (PMID 22718631); TG(14:0/24:0/20:4(5Z,8Z,11Z,14Z)) (PMID 22718631); TG(14:0/24:0/22:2(13Z,16Z)) (PMID 22718631); TG(14:0/24:0/22:4(7Z,10Z,13Z,16Z)) (PMID 22718631); TG(14:0/24:0/22:5(4Z,7Z,10Z,13Z,16Z)) (PMID 22718631); TG(14:0/24:0/18:3(9Z,12Z,15Z)) (PMID 22718631); TG(14:0/24:0/18:4(6Z,9Z,12Z,15Z)) (PMID 22718631); TG(14:0/24:0/20:4(8Z,11Z,14Z,17Z)) (PMID 22718631); TG(14:0/24:0/20:5(5Z,8Z,11Z,14Z,17Z)) (PMID 22718631); TG(14:0/24:0/22:5(7Z,10Z,13Z,16Z,19Z)) (PMID 22718631); TG(14:0/24:0/22:6(4Z,7Z,10Z,13Z,16Z,19Z)) (PMID 22718631); TG(14:0/24:0/O-18:0) (PMID 22718631); TG(14:0/14:1(9Z)/14:0) (PMID 22718631); TG(14:0/14:1(9Z)/15:0) (PMID 22718631); TG(14:0/14:1(9Z)/16:0) (PMID 22718631); TG(14:0/14:1(9Z)/18:0) (PMID 22718631); TG(14:0/14:1(9Z)/20:0) (PMID 22718631); TG(14:0/14:1(9Z)/22:0) (PMID 22718631); TG(14:0/14:1(9Z)/24:0) (PMID 22718631); TG(14:0/14:1(9Z)/14:1(9Z)) (PMID 22718631); TG(14:0/14:1(9Z)/16:1(9Z)) (PMID 22718631); TG(14:0/14:1(9Z)/18:1(11Z)) (PMID 22718631); TG(14:0/14:1(9Z)/18:1(9Z)) (PMID 22718631); TG(14:0/14:1(9Z)/20:1(11Z)) (PMID 22718631); TG(14:0/14:1(9Z)/20:3(5Z,8Z,11Z)) (PMID 22718631); TG(14:0/14:1(9Z)/22:1(13Z)) (PMID 22718631); TG(14:0/14:1(9Z)/24:1(15Z)) (PMID 22718631); TG(14:0/14:1(9Z)/18:2(9Z,12Z)) (PMID 22718631); TG(14:0/14:1(9Z)/18:3(6Z,9Z,12Z)) (PMID 22718631); TG(14:0/14:1(9Z)/20:2n6) (PMID 22718631); TG(14:0/14:1(9Z)/20:3n6) (PMID 22718631); TG(14:0/14:1(9Z)/20:4(5Z,8Z,11Z,14Z)) (PMID 22718631); TG(14:0/14:1(9Z)/22:2(13Z,16Z)) (PMID 22718631); TG(14:0/14:1(9Z)/22:4(7Z,10Z,13Z,16Z)) (PMID 22718631); TG(14:0/14:1(9Z)/22:5(4Z,7Z,10Z,13Z,16Z)) (PMID 22718631); TG(14:0/14:1(9Z)/18:3(9Z,12Z,15Z)) (PMID 22718631); TG(14:0/14:1(9Z)/18:4(6Z,9Z,12Z,15Z)) (PMID 22718631); TG(14:0/14:1(9Z)/20:4(8Z,11Z,14Z,17Z)) (PMID 22718631); TG(14:0/14:1(9Z)/20:5(5Z,8Z,11Z,14Z,17Z)) (PMID 22718631); TG(14:0/14:1(9Z)/22:5(7Z,10Z,13Z,16Z,19Z)) (PMID 22718631); TG(14:0/14:1(9Z)/22:6(4Z,7Z,10Z,13Z,16Z,19Z)) (PMID 22718631); TG(14:0/14:1(9Z)/O-18:0) (PMID 22718631); TG(14:0/16:1(9Z)/14:0) (PMID 22718631); TG(14:0/16:1(9Z)/15:0) (PMID 22718631); TG(14:0/16:1(9Z)/16:0) (PMID 22718631); TG(14:0/16:1(9Z)/18:0) (PMID 22718631); TG(14:0/16:1(9Z)/20:0) (PMID 22718631); TG(14:0/16:1(9Z)/22:0) (PMID 22718631); TG(14:0/16:1(9Z)/24:0) (PMID 22718631); TG(14:0/16:1(9Z)/14:1(9Z)) (PMID 22718631); TG(14:0/16:1(9Z)/16:1(9Z)) (PMID 22718631); TG(14:0/16:1(9Z)/18:1(11Z)) (PMID 22718631); TG(14:0/16:1(9Z)/18:1(9Z)) (PMID 22718631); TG(14:0/16:1(9Z)/20:1(11Z)) (PMID 22718631); TG(14:0/16:1(9Z)/20:3(5Z,8Z,11Z)) (PMID 22718631); TG(14:0/16:1(9Z)/22:1(13Z)) (PMID 22718631); TG(14:0/16:1(9Z)/24:1(15Z)) (PMID 22718631); TG(14:0/16:1(9Z)/18:2(9Z,12Z)) (PMID 22718631); TG(14:0/16:1(9Z)/18:3(6Z,9Z,12Z)) (PMID 22718631); TG(14:0/16:1(9Z)/20:2n6) (PMID 22718631); TG(14:0/16:1(9Z)/20:3n6) (PMID 22718631); TG(14:0/16:1(9Z)/20:4(5Z,8Z,11Z,14Z)) (PMID 22718631); TG(14:0/16:1(9Z)/22:2(13Z,16Z)) (PMID 22718631); TG(14:0/16:1(9Z)/22:4(7Z,10Z,13Z,16Z)) (PMID 22718631); TG(14:0/16:1(9Z)/22:5(4Z,7Z,10Z,13Z,16Z)) (PMID 22718631); TG(14:0/16:1(9Z)/18:3(9Z,12Z,15Z)) (PMID 22718631); TG(14:0/16:1(9Z)/18:4(6Z,9Z,12Z,15Z)) (PMID 22718631); TG(14:0/16:1(9Z)/20:4(8Z,11Z,14Z,17Z)) (PMID 22718631); TG(14:0/16:1(9Z)/20:5(5Z,8Z,11Z,14Z,17Z)) (PMID 22718631); TG(14:0/16:1(9Z)/22:5(7Z,10Z,13Z,16Z,19Z)) (PMID 22718631); TG(14:0/16:1(9Z)/22:6(4Z,7Z,10Z,13Z,16Z,19Z)) (PMID 22718631); TG(14:0/16:1(9Z)/O-18:0) (PMID 22718631); TG(14:0/18:1(11Z)/14:0) (PMID 22718631); TG(14:0/18:1(11Z)/15:0) (PMID 22718631); TG(14:0/18:1(11Z)/16:0) (PMID 22718631); TG(14:0/18:1(11Z)/18:0) (PMID 22718631); TG(14:0/18:1(11Z)/20:0) (PMID 22718631); TG(14:0/18:1(11Z)/22:0) (PMID 22718631); TG(14:0/18:1(11Z)/24:0) (PMID 22718631); TG(14:0/18:1(11Z)/14:1(9Z)) (PMID 22718631); TG(14:0/18:1(11Z)/16:1(9Z)) (PMID 22718631); TG(14:0/18:1(11Z)/18:1(11Z)) (PMID 22718631); TG(14:0/18:1(11Z)/18:1(9Z)) (PMID 22718631); TG(14:0/18:1(11Z)/20:1(11Z)) (PMID 22718631); TG(14:0/18:1(11Z)/20:3(5Z,8Z,11Z)) (PMID 22718631); TG(14:0/18:1(11Z)/22:1(13Z)) (PMID 22718631)